Pseudomonas aeruginosa UCBPP-PA14 ABTGC (ccomee/python-file): Folate biosynthesis
Organism: Pseudomonas aeruginosa UCBPP-PA14
9 reactions and 11 genes.

reaction | equation | compartment | EC | gene rule | PMID
rxn00299: GTP cyclohydrolase I | H2O + GTP -> Formate + H+ + 7,8-Dihydroneopterin 3'-triphosphate | cytosol | 3.5.4.16 | folE1 or folE2 | -
rxn03167: Alkaline phosphatase  Dihydroneopterin | 3 H2O + 7,8-Dihydroneopterin 3'-triphosphate -> 3 Phosphate + 3 H+ + Dihydroneopterin | cytosol | 3.1.3.1 | phoA | -
rxn02504: DHNPA | Dihydroneopterin -> Glycolaldehyde + 6-hydroxymethyl dihydropterin | cytosol | 4.1.2.25 | folB | -
rxn02503: 2-amino-4-hydroxy-6-hydroxymethyldihydropteridine diphosphokinase | ATP + 6-hydroxymethyl dihydropterin -> AMP + 2-Amino-4-hydroxy-6-hydroxymethyl-7-8-dihydropteridinediphosphate | cytosol | 2.7.6.3 | folk or folK | -
rxn02201: FOLD3 | ABEE + 2-Amino-4-hydroxy-6-hydroxymethyl-7-8-dihydropteridinediphosphate -> PPi + Dihydropteroate | cytosol | 2.5.1.15 | folP | -
rxn01603: Dihydrofolate synthase | ATP + L-Glutamate + Dihydropteroate -> ADP + Phosphate + H+ + Dihydrofolate | cytosol | 6.3.2.12, 6.3.2.17 | folC | -
rxn00686: Dihydrofolate reductase | NADPH + H+ + Dihydrofolate -> NADP + Tetrahydrofolate | cytosol | 1.5.1.3 | folA | -
rxn01257: 4-amino-4-deoxychorismate synthase | L-Glutamine + Chorismate -> L-Glutamate + ADC | cytosol | 2.6.1.85 | pabB | -
rxn03841: 4-aminobenzoate synthase | ADC -> Pyruvate + H+ + ABEE | cytosol | 4.1.3.38 | pabC | -

Genes: folA, folk, folK, folE1, folE2, folB, pabB, pabC, folC, phoA, folP